curated_model_2017_09_19_15:28:39 (gulermalaria/iPfal17_curation): Pentose phosphate pathway
Organism: an organism or community that the file does not name
7 reactions and 5 genes.
The model file names no subsystems; reactions are grouped by the subsystem or pathway that their identifiers have in BiGG, VMH, KEGG or MetaCyc, so a group may be only a fragment of its pathway.

1. Ribose-5-phosphate isomerase (RPI), EC 5.3.1.6
   alpha D Ribose 5 phosphate <-> D Ribulose 5 phosphate  (cytoplasm)
   Genes: PFE0730c

2. Ribulose-phosphate 3-epimerase (RPE), EC 5.1.3.1
   D Ribulose 5 phosphate <-> D Xylulose 5 phosphate  (cytoplasm)
   Genes: PFL0960w

3. Transketolase (TKT1), EC 2.2.1.1
   alpha D Ribose 5 phosphate + D Xylulose 5 phosphate <-> Glyceraldehyde 3 phosphate + Sedoheptulose 7 phosphate  (cytoplasm)
   Genes: PFF0530w

4. Transketolase (TKT2), EC 2.2.1.1
   D Erythrose 4 phosphate + D Xylulose 5 phosphate <-> D Fructose 6 phosphate + Glyceraldehyde 3 phosphate  (cytoplasm)
   Genes: PFF0530w

5. Glucose 6-phosphate dehydrogenase (G6PDH2r), EC 1.1.1.363, 1.1.1.49
   D Glucose 6 phosphate + Nicotinamide adenine dinucleotide phosphate -> 6 phospho D glucono 1 5 lactone + H + Nicotinamide adenine dinucleotide phosphate reduced  (cytoplasm)
   Genes: PF14_0511

6. 6-phosphogluconolactonase (PGL), EC 3.1.1.31
   6 phospho D glucono 1 5 lactone + H2O -> 6 Phospho D gluconate + H  (cytoplasm)
   Genes: PF14_0511

7. phosphogluconate dehydrogenase (decarboxylating) (GND), EC 1.1.1.351, 1.1.1.44
   6 Phospho D gluconate + Nicotinamide adenine dinucleotide phosphate -> CO2 + Nicotinamide adenine dinucleotide phosphate reduced + D Ribulose 5 phosphate  (cytoplasm)
   Genes: PF14_0520